One subsystem of EMBL GEMs Eubacterium ramulus ATCC 29099, a genome-scale metabolic model of Eubacterium ramulus ATCC 29099: 4 reactions and 2 genes.
The model file names no subsystems; reactions are grouped by the subsystem or pathway that their identifiers have in BiGG, VMH, KEGG or MetaCyc, so a group may be only a fragment of its pathway.

reaction | equation | compartment | EC | gene rule | PMID
Galactose 1 phosphate uridylyltransferase | Alpha-D-Galactose 1-phosphate + H+ + UTP <-> Diphosphate + UDPgalactose | cytosol | 2.7.7.64 | WP_044962737.1 | -
Raffinose galactohydrolase | H2O + Raffinose -> D-Galactose + Sucrose | cytosol | 3.2.1.22 | WP_021738690.1 | -
Beta-glucuronidase (tryptophanyl) | H2O + Tryptophanyl-beta-D-glucuronide -> D-Glucuronate + H+ + L-Tryptophan | cytosol | - | - | -
Glucuronosyltransferase (tryptophanyl) | L-Tryptophan + UDP-D-glucuronate <-> UDP + Tryptophanyl-beta-D-glucuronide | cytosol | - | - | -

Subsystem: Galactose metabolism